A KEGG organism pathway
Organism: Ruminococcus sp. FMB-CY1 (Prokaryotes > Bacteria > Clostridia > Ruminococcus)
The steps and any description are KEGG's general ones. This genome's genes are matched to them by orthology.
Only part of this genome's gene assignments is listed here.

Reaction sequence 1 (genes listed for only part of it):
1) D-Ribulose 5-phosphate + Formaldehyde <=> D-arabino-Hex-3-ulose 6-phosphate. Reaction R05338.
2) D-arabino-Hex-3-ulose 6-phosphate <=> D-Fructose 6-phosphate. Reaction R05339.
3) D-Fructose 6-phosphate <=> D-Fructose 1,6-bisphosphate. ATP + D-Fructose 6-phosphate <=> ADP + D-Fructose 1,6-bisphosphate (R00756, EC 2.7.1.11). Catalysed by 6-phosphofructokinase 1: pfkA (LCN94_03805).
4) D-Fructose 1,6-bisphosphate <=> D-Glyceraldehyde 3-phosphate. D-Fructose 1,6-bisphosphate <=> Glycerone phosphate + D-Glyceraldehyde 3-phosphate (R01068, EC 4.1.2.13). Catalysed by fructose-bisphosphate aldolase, class II: fba (LCN94_01190).

Further reactions:
- Acetyl-CoA <=> Malonyl-CoA. ATP + Acetyl-CoA + HCO3- <=> ADP + Orthophosphate + Malonyl-CoA (R00742, EC 6.4.1.2). Catalysed by acetyl-CoA carboxylase, biotin carboxylase subunit: accC (LCN94_10610); acetyl-CoA carboxylase carboxyl transferase subunit beta: accD (LCN94_10605); acetyl-CoA carboxylase biotin carboxyl carrier protein: accB (LCN94_10620).
- Fumarate <=> (S)-Malate. (S)-Malate <=> Fumarate + H2O (R01082, EC 4.2.1.2). Catalysed by fumarate hydratase subunit alpha: LCN94_11595.
- Acetaldehyde <=> Acetyl-CoA. Acetaldehyde + CoA + NAD+ <=> Acetyl-CoA + NADH + H+ (R00228, EC 1.2.1.10). Catalysed by acetaldehyde dehydrogenase / alcohol dehydrogenase: adhE (LCN94_07030).
- Acetyl-CoA <=> Pyruvate. 2 Reduced ferredoxin + Acetyl-CoA + CO2 + 2 H+ <=> 2 Oxidized ferredoxin + Pyruvate + CoA (R01196, EC 1.2.7.1). Catalysed by pyruvate-ferredoxin/flavodoxin oxidoreductase: nifJ (LCN94_00675).
- Acetyl-CoA <=> Pyruvate. Pyruvate + CoA + Oxidized flavodoxin <=> Acetyl-CoA + CO2 + Reduced flavodoxin (R10866, EC 1.2.8.1). Catalysed by pyruvate-ferredoxin/flavodoxin oxidoreductase: nifJ.
- Pyruvate <=> Phosphoenolpyruvate. ATP + Pyruvate + Orthophosphate <=> AMP + Phosphoenolpyruvate + Diphosphate (R00206, EC 2.7.9.1). Catalysed by pyruvate, orthophosphate dikinase: ppdK (LCN94_10835).
- 2-Oxoglutarate <=> Isocitrate. Isocitrate + NADP+ <=> 2-Oxoglutarate + CO2 + NADPH + H+ (R00267, EC 1.1.1.42). Catalysed by isocitrate dehydrogenase: LCN94_07280.
- Oxaloacetate + Acetyl-CoA <=> Citrate. Citrate + CoA <=> Acetyl-CoA + H2O + Oxaloacetate (R00351, EC 2.3.3.5). Catalysed by 2-methylcitrate synthase: LCN94_09000.
- Isocitrate <=> Oxalosuccinate. Isocitrate + NADP+ <=> Oxalosuccinate + NADPH + H+ (R01899, EC 1.1.1.42). Catalysed by isocitrate dehydrogenase: LCN94_07280.
- Oxalosuccinate <=> 2-Oxoglutarate. Oxalosuccinate <=> 2-Oxoglutarate + CO2 (R00268, EC 1.1.1.42). Catalysed by isocitrate dehydrogenase: LCN94_07280.
- 2-Oxoglutarate <=> L-Glutamate. L-Glutamate + NADP+ + H2O <=> 2-Oxoglutarate + Ammonia + NADPH + H+ (R00248, EC 1.4.1.13, 1.4.1.4). Catalysed by glutamate dehydrogenase (NADP+): gdhA (LCN94_05390); glutamate synthase (NADPH) large chain: gltB (LCN94_07695).
- 3-Phospho-D-glyceroyl phosphate <=> D-Glyceraldehyde 3-phosphate. D-Glyceraldehyde 3-phosphate + Orthophosphate + NAD+ <=> 3-Phospho-D-glyceroyl phosphate + NADH + H+ (R01061, EC 1.2.1.12). Catalysed by glyceraldehyde 3-phosphate dehydrogenase (phosphorylating): gap (LCN94_02205).
- D-Glyceraldehyde 3-phosphate <=> Glycerone phosphate (R01015, EC 5.3.1.1). Catalysed by triosephosphate isomerase (TIM): tpiA (LCN94_02100).
- D-Fructose 1,6-bisphosphate <=> D-Fructose 6-phosphate. D-Fructose 1,6-bisphosphate + H2O <=> D-Fructose 6-phosphate + Orthophosphate (R00762, EC 3.1.3.11). Catalysed by fructose-1,6-bisphosphatase III: LCN94_10290.
- D-Erythrose 4-phosphate + Glycerone phosphate <=> Sedoheptulose 1,7-bisphosphate. Sedoheptulose 1,7-bisphosphate <=> Glycerone phosphate + D-Erythrose 4-phosphate (R01829, EC 4.1.2.13). Catalysed by fructose-bisphosphate aldolase, class II: fba.
- D-Ribose 5-phosphate <=> D-Ribulose 5-phosphate (R01056, EC 5.3.1.6). Catalysed by ribose 5-phosphate isomerase B: rpiB (LCN94_06550).
- D-Xylulose 5-phosphate <=> D-Ribulose 5-phosphate. D-Ribulose 5-phosphate <=> D-Xylulose 5-phosphate (R01529, EC 5.1.3.1). Catalysed by ribulose-phosphate 3-epimerase: rpe (LCN94_10970).
- Glycine <=> L-Serine. 5,10-Methylenetetrahydrofolate + Glycine + H2O <=> Tetrahydrofolate + L-Serine (R00945, EC 2.1.2.1). Catalysed by glycine hydroxymethyltransferase: LCN94_03560.
- Hydroxypyruvate <=> D-Glycerate. D-Glycerate + NAD+ <=> Hydroxypyruvate + NADH + H+ (R01388, EC 1.1.1.29). Catalysed by glycerate dehydrogenase: LCN94_09665.
- 2-Phospho-D-glycerate <=> Phosphoenolpyruvate. 2-Phospho-D-glycerate <=> Phosphoenolpyruvate + H2O (R00658, EC 4.2.1.11). Catalysed by enolase 1/2/3: eno (LCN94_03055), eno (LCN94_07715).
- D-Fructose 6-phosphate <=> alpha-D-Glucose 6-phosphate. alpha-D-Glucose 6-phosphate <=> D-Fructose 6-phosphate (R13199, EC 5.3.1.9). Catalysed by glucose-6-phosphate isomerase: LCN94_06230.
- alpha-D-Glucose 6-phosphate <=> beta-D-Glucose 6-phosphate (R02739, EC 5.3.1.9). Catalysed by glucose-6-phosphate isomerase: LCN94_06230.
- 10-Formyltetrahydrofolate <=> 5,10-Methenyltetrahydrofolate. 5,10-Methenyltetrahydrofolate + H2O <=> 10-Formyltetrahydrofolate + H+ (R01655, EC 3.5.4.9). Catalysed by methylenetetrahydrofolate dehydrogenase (NADP+) / methenyltetrahydrofolate cyclohydrolase: folD (LCN94_07205).
- 5,10-Methenyltetrahydrofolate <=> 5,10-Methylenetetrahydrofolate. 5,10-Methylenetetrahydrofolate + NADP+ <=> 5,10-Methenyltetrahydrofolate + NADPH (R01220, EC 1.5.1.5). Catalysed by methylenetetrahydrofolate dehydrogenase (NADP+) / methenyltetrahydrofolate cyclohydrolase: folD.
- 4-Phospho-L-aspartate <=> L-Aspartate 4-semialdehyde. L-Aspartate 4-semialdehyde + Orthophosphate + NADP+ <=> 4-Phospho-L-aspartate + NADPH + H+ (R02291, EC 1.2.1.11). Catalysed by aspartate-semialdehyde dehydrogenase: asd (LCN94_07925).
- Oxaloacetate <=> Phosphoenolpyruvate. ATP + Oxaloacetate <=> ADP + Phosphoenolpyruvate + CO2 (R00341, EC 4.1.1.49). Catalysed by phosphoenolpyruvate carboxykinase (ATP): pckA (LCN94_07075).
- Sulfate <=> Adenylyl sulfate. ATP + Sulfate <=> Diphosphate + Adenylyl sulfate (R00529, EC 2.7.7.4). Catalysed by sulfate adenylyltransferase subunit 2: cysD (LCN94_02915).
- Ethylene glycol <=> Glycolaldehyde. Ethylene glycol + NAD+ <=> Glycolaldehyde + NADH + H+ (R01781, EC 1.1.1.77). Catalysed by lactaldehyde reductase: fucO (LCN94_08100).
- Glycolate <=> Glyoxylate. Glycolate + NAD+ <=> Glyoxylate + NADH + H+ (R00717, EC 1.1.1.29). Catalysed by glycerate dehydrogenase: LCN94_09665.
- Pyruvate <=> Phosphoenolpyruvate. ATP + Pyruvate <=> ADP + Phosphoenolpyruvate (R00200, EC 2.7.1.40). Catalysed by pyruvate kinase: pyk (LCN94_08980).
- Pyruvate <=> Acetyl-CoA. Acetyl-CoA + Formate <=> CoA + Pyruvate (R00212, EC 2.3.1.54). Catalysed by formate C-acetyltransferase: pflB (LCN94_02055).
- L-Glutamate <=> L-Glutamine. 2 L-Glutamate + NADP+ <=> L-Glutamine + 2-Oxoglutarate + NADPH + H+ (R00114, EC 1.4.1.13). Catalysed by glutamate synthase (NADPH) large chain: gltB.
- L-Glutamate <=> L-Glutamyl-tRNA(Glu). tRNA(Glu) + L-Glutamate + ATP <=> L-Glutamyl-tRNA(Glu) + Diphosphate + AMP (R05578, EC 6.1.1.17). Catalysed by glutamyl-tRNA synthetase: gltX (LCN94_00500).
- L-Glutamyl-tRNA(Glu) <=> (S)-4-Amino-5-oxopentanoate. L-Glutamyl-tRNA(Glu) + NADPH + H+ <=> (S)-4-Amino-5-oxopentanoate + tRNA(Glu) + NADP+ (R04109, EC 1.2.1.70). Catalysed by glutamyl-tRNA reductase: hemA (LCN94_02830).
- (S)-4-Amino-5-oxopentanoate <=> 5-Aminolevulinate. 5-Aminolevulinate <=> (S)-4-Amino-5-oxopentanoate (R02272, EC 5.4.3.8). Catalysed by glutamate-1-semialdehyde 2,1-aminomutase: hemL (LCN94_02855).
- 5-Aminolevulinate <=> Porphobilinogen. 2 5-Aminolevulinate <=> Porphobilinogen + 2 H2O (R00036, EC 4.2.1.24). Catalysed by porphobilinogen synthase: hemB (LCN94_02850).
- Porphobilinogen <=> Hydroxymethylbilane. 4 Porphobilinogen + H2O <=> Hydroxymethylbilane + 4 Ammonia (R00084, EC 2.5.1.61). Catalysed by hydroxymethylbilane synthase: hemC (LCN94_02840).
- Hydroxymethylbilane <=> Uroporphyrinogen III. Hydroxymethylbilane <=> Uroporphyrinogen III + H2O (R03165, EC 4.2.1.75). Catalysed by uroporphyrinogen III methyltransferase / synthase: cobA (LCN94_02845).
- Uroporphyrinogen III <=> Precorrin 2. 2 S-Adenosyl-L-methionine + Uroporphyrinogen III <=> 2 S-Adenosyl-L-homocysteine + Precorrin 2 (R03194, EC 2.1.1.107). Catalysed by uroporphyrinogen III methyltransferase / synthase: cobA.
- 3-Phospho-D-glycerate <=> 3-Phosphonooxypyruvate. 3-Phospho-D-glycerate + NAD+ <=> 3-Phosphonooxypyruvate + NADH + H+ (R01513, EC 1.1.1.95). Catalysed by D-3-phosphoglycerate dehydrogenase / 2-oxoglutarate reductase: LCN94_08680.
- Hydrogen sulfide + O-Acetyl-L-serine <=> Acetate + L-Cysteine. O-Acetyl-L-serine + Hydrogen sulfide <=> L-Cysteine + Acetate (R00897, EC 2.5.1.47). Catalysed by cysteine synthase: cysK (LCN94_09020).
- L-Serine <=> 5,10-Methylenetetrahydromethanopterin. L-Serine + 5,6,7,8-Tetrahydromethanopterin <=> 5,10-Methylenetetrahydromethanopterin + Glycine + H2O (R09099, EC 2.1.2.1). Catalysed by glycine hydroxymethyltransferase: LCN94_03560.
- 2-Phospho-D-glycerate <=> 3-Phospho-D-glycerate (R01518, EC 5.4.2.12). Catalysed by 2,3-bisphosphoglycerate-independent phosphoglycerate mutase: gpmI (LCN94_02105).
- alpha-D-Glucose 6-phosphate <=> beta-D-Fructose 6-phosphate (R02740, EC 5.3.1.9). Catalysed by glucose-6-phosphate isomerase: LCN94_06230.
- L-Aspartate 4-semialdehyde <=> (2S,4S)-4-Hydroxy-2,3,4,5-tetrahydrodipicolinate. L-Aspartate 4-semialdehyde + Pyruvate <=> (2S,4S)-4-Hydroxy-2,3,4,5-tetrahydrodipicolinate + H2O (R10147, EC 4.3.3.7). Catalysed by 4-hydroxy-tetrahydrodipicolinate synthase: dapA (LCN94_07920).
- D-Glucose 1-phosphate <=> UDP-glucose. UTP + D-Glucose 1-phosphate <=> Diphosphate + UDP-glucose (R00289, EC 2.7.7.9). Catalysed by UTP--glucose-1-phosphate uridylyltransferase: galU (LCN94_06695).
- Ethanol <=> Acetaldehyde. Ethanol + NAD+ <=> Acetaldehyde + NADH + H+ (R00754, EC 1.1.1.1). Catalysed by acetaldehyde dehydrogenase / alcohol dehydrogenase: adhE.
- D-Fructose 1-phosphate <=> Glycerone phosphate. D-Fructose 1-phosphate <=> Glycerone phosphate + D-Glyceraldehyde (R02568, EC 4.1.2.13). Catalysed by fructose-bisphosphate aldolase, class II: fba.
- Butanal <=> Butanoyl-CoA. Butanal + CoA + NAD+ <=> Butanoyl-CoA + NADH + H+ (R01172, EC 1.2.1.10). Catalysed by acetaldehyde dehydrogenase / alcohol dehydrogenase: adhE.
- O-Phospho-L-homoserine <=> L-Threonine. O-Phospho-L-homoserine + H2O <=> L-Threonine + Orthophosphate (R01466, EC 4.2.3.1). Catalysed by threonine synthase: thrC (LCN94_05435).
- L-Homoserine <=> O-Succinyl-L-homoserine. Succinyl-CoA + L-Homoserine <=> CoA + O-Succinyl-L-homoserine (R01777, EC 2.3.1.46). Catalysed by homoserine O-succinyltransferase/O-acetyltransferase: metA (LCN94_09700).
- (S)-Lactate <=> Pyruvate. (S)-Lactate + NAD+ <=> Pyruvate + NADH + H+ (R00703, EC 1.1.1.27). Catalysed by L-lactate dehydrogenase: LCN94_09225.
- meso-2,6-Diaminoheptanedioate <=> L-Lysine. meso-2,6-Diaminoheptanedioate <=> L-Lysine + CO2 (R00451, EC 4.1.1.20). Catalysed by diaminopimelate decarboxylase: lysA (LCN94_05400).
- D-Allose 6-phosphate <=> D-Allulose 6-phosphate (R09030, EC 5.3.1.6). Catalysed by ribose 5-phosphate isomerase B: rpiB.
- O-Phospho-L-serine <=> 3-Phosphonooxypyruvate. O-Phospho-L-serine + 2-Oxoglutarate <=> 3-Phosphonooxypyruvate + L-Glutamate (R04173, EC 2.6.1.52). Catalysed by phosphoserine aminotransferase: serC (LCN94_08685).
- 2,3,4,5-Tetrahydrodipicolinate <=> (2S,4S)-4-Hydroxy-2,3,4,5-tetrahydrodipicolinate. 2,3,4,5-Tetrahydrodipicolinate + NAD+ + H2O <=> (2S,4S)-4-Hydroxy-2,3,4,5-tetrahydrodipicolinate + NADH + H+ (R04198, EC 1.17.1.8). Catalysed by 4-hydroxy-tetrahydrodipicolinate reductase: dapB (LCN94_07915).
- 2,3,4,5-Tetrahydrodipicolinate <=> (2S,4S)-4-Hydroxy-2,3,4,5-tetrahydrodipicolinate. 2,3,4,5-Tetrahydrodipicolinate + NADP+ + H2O <=> (2S,4S)-4-Hydroxy-2,3,4,5-tetrahydrodipicolinate + NADPH + H+ (R04199, EC 1.17.1.8). Catalysed by 4-hydroxy-tetrahydrodipicolinate reductase: dapB.
- trans-3-Chloro-2-propene-1-ol <=> trans-3-Chloroallyl aldehyde. trans-3-Chloro-2-propene-1-ol + NAD+ <=> trans-3-Chloroallyl aldehyde + NADH + H+ (R05233, EC 1.1.1.1). Catalysed by acetaldehyde dehydrogenase / alcohol dehydrogenase: adhE.
- cis-3-Chloro-2-propene-1-ol <=> cis-3-Chloroallyl aldehyde. cis-3-Chloro-2-propene-1-ol + NAD+ <=> cis-3-Chloroallyl aldehyde + NADH + H+ (R05234, EC 1.1.1.1). Catalysed by acetaldehyde dehydrogenase / alcohol dehydrogenase: adhE.
- 1-Hydroxymethylnaphthalene <=> 1-Naphthaldehyde. 1-Hydroxymethylnaphthalene + NAD+ <=> 1-Naphthaldehyde + NADH + H+ (R06917, EC 1.1.1.1). Catalysed by acetaldehyde dehydrogenase / alcohol dehydrogenase: adhE.
- (2-Naphthyl)methanol <=> 2-Naphthaldehyde. (2-Naphthyl)methanol + NAD+ <=> 2-Naphthaldehyde + NADH + H+ (R06927, EC 1.1.1.1). Catalysed by acetaldehyde dehydrogenase / alcohol dehydrogenase: adhE.

Name of this pathway: Microbial metabolism in diverse environments - Ruminococcus sp. FMB-CY1
KEGG pathway ruc01120
Class: Pathway map
